KBase model GCF_000011245.1, a genome-scale metabolic model of Oceanobacillus iheyensis HTE831: subsystems with one or two reactions
The model file names no subsystems; reactions are grouped by the subsystem or pathway that their identifiers have in BiGG, VMH, KEGG or MetaCyc, so a group may be only a fragment of its pathway.

Biosynthesis of siderophore group nonribosomal peptides
- H2O + Isochorismate => Pyruvate + 2,3-Dihydroxy-2,3-dihydrobenzoate in the cytosol. Isochorismate pyruvate-hydrolase (EC 3.3.2.1), encoded by OB_RS01630.
- Isochorismate => Pyruvate + SALC in the cytosol. isochorismate pyruvate-lyase (salicylate-forming) (EC 4.2.99.21), encoded by OB_RS11745.

Benzoate degradation
- NADP + (S)-3-Hydroxybutyryl-CoA <=> NADPH + H+ + Acetoacetyl-CoA in the cytosol. (S)-3-Hydroxybutanoyl-CoA:NADP+ oxidoreductase (EC 1.1.1.157), encoded by OB_RS15365.

S-adenosyl-L-methionine cycle I
- S-Ribosylhomocysteine => Homocysteine + 4-5-dihydroxy-2-3-pentanedione in the cytosol. S-ribosylhomocysteine lyase (EC 4.4.1.21), encoded by OB_RS05870.

glycerol-3-phosphate to cytochrome bo oxidase electron transfer
- Glycerol-3-phosphate + Ubiquinone-8 => Glycerone-phosphate + Ubiquinol-8 in the cytosol. sn-glycerol 3-phosphate:ubiquinone-8 oxidoreductase (EC 1.1.5.3, 1.1.99.5), encoded by OB_RS12690.
- Glycerol-3-phosphate + 2-Demethylmenaquinone 8 => Glycerone-phosphate + 2-Demethylmenaquinol 8 in the cytosol. anaerobic glycerol-3-phosphate dehydrogenase (EC 1.1.5.3, 1.1.99.5), encoded by OB_RS12690.

(aminomethyl)phosphonate degradation
- H2O + PPi => 2 Phosphate + H+ in the cytosol. diphosphate phosphohydrolase (EC 3.6.1.1), encoded by OB_RS12730 or OB_RS05435.

Methionine Metabolism
- L-Serine + Homocysteine <=> H2O + Cystathionine in the cytosol. L-Serine hydro-lyase (adding homocysteine) (EC 4.2.1.22), encoded by OB_RS05875.

Cysteine Metabolism
- H2S2O3 + O-Acetyl-L-serine + trdrd => Acetate + H+ + Sulfite + L-Cysteine + trdox in the cytosol. O3-acetyl-L-serine:thiosulfate 2-amino-2-carboxyethyltransferase (reducing, L-cysteine-forming) (EC 2.5.1.47, 2.5.1.49), encoded by OB_RS00440 and OB_RS08790.

Taurine and hypotaurine metabolism
- ATP + Acetate <=> ADP + Acetylphosphate in the cytosol. ATP:acetate phosphotransferase (EC 2.7.2.1, 2.7.2.15), encoded by OB_RS11260.
- Phosphate + Acetyl-CoA <=> CoA + Acetylphosphate in the cytosol. acetyl-CoA:phosphate acetyltransferase (EC 2.3.1.8), encoded by OB_RS15415.

Amino acids and related molecules
- H2O + D-O-Phosphoserine => Phosphate + D-Serine in the cytosol. D-O-Phosphoserine phosphohydrolase (EC 3.1.3.3), encoded by OB_RS03380.

Polycyclic aromatic hydrocarbon degradation
- NADH + O2 + 2 H+ + 1-Hydroxy-2-naphthoate => H2O + NAD + CO2 + 1,2-Naphthalenediol in the cytosol. 1-hydroxy-2-naphthoate,NADH:oxygen oxidoreductase (2-hydroxylating, decarboxylating) (EC 1.14.13.1, 1.14.13.135), encoded by OB_RS03460.

Inositol phosphate metabolism
- H2O + Inositol 1-phosphate => Phosphate + L-Inositol in the cytosol. 1D-myo-Inositol 1-phosphate phosphohydrolase (EC 3.1.3.25), encoded by OB_RS07400.
- H2O + Inositol 4-phosphate => Phosphate + L-Inositol in the cytosol. 1D-myo-Inositol 4-phosphate phosphohydrolase (EC 3.1.3.25), encoded by OB_RS07400.

Purine and Pyrimidine Biosynthesis
- S-Dihydroorotate + Menaquinone 8 => Orotate + Menaquinol 8 in the cytosol. dihydroorotic acid (menaquinone-8) (EC 1.3.3.1), encoded by OB_RS07745 and OB_RS07740.

Cyanoamino acid metabolism
- L-Glutamate + L-3-Cyanoalanine <=> H2O + gamma-Glutamyl-beta-cyanoalanine in the cytosol. (5-Glutamyl)-peptide:amino-acid 5-glutamyltransferase (EC 2.3.2.2), encoded by OB_RS06825 and OB_RS16645.

glycerol degradation I
- Glycerol [cytosol] <=> Glycerol [extracellular space]. glycerol transport in/out via diffusion reversible, encoded by OB_RS12715.

Butirosin and neomycin biosynthesis
- NADH + FMN + 2 H+ => NAD + FMNH2 in the cytosol. FMNH2:NAD+ oxidoreductase (EC 1.5.1.-, 1.5.1.29, 1.5.1.39), encoded by OB_RS02005 and OB_RS15700 and OB_RS16035.

Teichoic acid biosynthesis
- Isopentenyldiphosphate + all-trans-Hexaprenyl diphosphate => PPi + H+ + all-trans-Heptaprenyl diphosphate in the cytosol. trans-hexaprenyltranstransferase (EC 2.5.1.-, 2.5.1.30), encoded by OB_RS17875 and OB_RS09205.

superpathway of phospholipid biosynthesis I (bacteria)
- Glycerol-3-phosphate + strcoa => CoA + 1-octadecanoyl-sn-glycerol 3-phosphate in the cytosol. acyl-CoA:sn-glycerol-3-phosphate 1-O-acyltransferase (EC 2.3.1.15), encoded by OB_RS07890 and OB_RS08720.

Carbon fixation in photosynthetic organisms
- Sedoheptulose 1,7-bisphosphate <=> Glycerone-phosphate + D-Erythrose4-phosphate in the cytosol. Sedoheptulose 1,7-bisphosphate D-glyceraldehyde-3-phosphate-lyase (EC 4.1.2.-, 4.1.2.13), encoded by OB_RS15330 or OB_RS16535.
- D-fructose-6-phosphate + Glyceraldehyde3-phosphate <=> D-Xylulose5-phosphate + D-Erythrose4-phosphate in the cytosol. D-Fructose 6-phosphate:D-glyceraldehyde-3-phosphate glycolaldehyde transferase (EC 2.2.1.1), encoded by OB_RS08640.

Peptidoglycan Metabolism
- ATP + NH3 + Undecaprenyl-diphospho-N-acetylmuramoyl-(N-acetylglucosamine)-L-alanyl-D-glutamyl-L-lysyl-D-alanyl-D-alanine => ADP + Phosphate + H+ + Undecaprenyl-diphospho-N-acetylmuramoyl-(N-acetylglucosamine)-L-alanyl-D-glutaminyl-L-lysyl-D-alanyl-D-alanine in the cytosol. Undecaprenyl-diphospho-N-acetylmuramoyl-(N-acetylglucosamine)- (EC 6.3.1.2), encoded by OB_RS08545.

Aminobenzoate degradation
- H2O + Benzamide => NH3 + Benzoate in the cytosol. Acylamide aminohydrolase (EC 3.5.1.4), encoded by OB_RS15860.
- H2O + 4-Nitrophenyl phosphate => Phosphate + PNP in the cytosol. 4-Nitrophenyl phosphate phosphohydrolase (EC 3.1.3.1, 3.1.3.2, 3.1.3.41), encoded by OB_RS05485 and OB_RS12365.

Transport, periplasmatic
- H+ [extracellular space] + Uridine [extracellular space] <=> H+ [cytosol] + Uridine [cytosol]. Uridine permease, encoded by OB_RS05790.
- Phosphoenolpyruvate [cytosol] + CELB [extracellular space] <=> Pyruvate [cytosol] + cellobiose 6-phoshate [cytosol]. cellobiose transport via PEP:Pyr PTS, encoded by (OB_RS11695 and OB_RS03800 and OB_RS14110 and OB_RS11700) or (OB_RS14100 and OB_RS11705).

Lipopolysaccharide biosynthesis
- H2O + D-Glycero-D-manno-heptose1-7-bisphosphate => Phosphate + D-Glycero-D-manno-heptose1-phosphate in the cytosol. D-glycero-beta-D-manno-heptose 1,7-bisphosphate 7-phosphohydrolase (EC 3.1.3.82), encoded by OB_RS06690.

Lipoic acid metabolism
- ATP + Lipoate <=> PPi + Lipoyl-AMP in the cytosol. ATP:lipoate adenylyltransferase (EC 2.7.7.63), encoded by OB_RS06180.

superoxide radicals degradation
- 2 H+ + 2 O2- => O2 + H2O2 in the cytosol. Superoxide:superoxide oxidoreductase (EC 1.15.1.1), encoded by OB_RS09935 or (OB_RS12030 and OB_RS15705).

superpathway of chorismate metabolism
- H2O + GTP => Formate + H+ + 7,8-Dihydroneopterin 3'-triphosphate in the cytosol. GTP 7,8-8,9-dihydrolase (EC 3.5.4.16), encoded by OB_RS08715.
- 1-4-Dihydroxy-2-naphthoate + Farnesylfarnesylgeraniol => CO2 + PPi + 2-Demethylmenaquinol 8 in the cytosol. 1,4-dihydroxy-2-naphthoate octaprenyltransferase (EC 2.5.1.74), no gene assigned.

TCA cycle VII (acetate-producers)
- L-Malate + Ubiquinone-8 => Oxaloacetate + Ubiquinol-8 in the cytosol. FAD-dependent malate dehydrogenase (EC 1.1.5.4, 1.1.99.16), encoded by OB_RS05080.

Dioxin degradation
- NADH + O2 + 2 H+ + SALC => H2O + NAD + CO2 + Catechol in the cytosol. salicylate,NADH:oxygen oxidoreductase (1-hydroxylating, decarboxylating) (EC 1.14.13.1), encoded by OB_RS03460.

rubber biosynthesis
- Isopentenyldiphosphate + Farnesyldiphosphate => PPi + H+ + trans,trans,cis-Geranylgeranyl diphosphate in the cytosol. Farnesyl diphosphate:Isopentenyl diphosphate farnesyl cistransferase (EC 2.5.1.-), encoded by OB_RS08230.

Alanine and Aspartate Metabolism
- H2O + FAD + H+ + D-Alanine <=> NH3 + Pyruvate + FADH2 in the cytosol. D-Amino acid dehydrogenase (EC 1.4.99.1), encoded by OB_RS05420.

glycerol degradation V
- Phosphoenolpyruvate + Glycerone <=> Pyruvate + Glycerone-phosphate in the cytosol. Phosphoenolpyruvate:glycerone phosphotransferase (EC 2.7.1.121), encoded by OB_RS12695 or OB_RS12695 or OB_RS12700 or OB_RS12705.

Glutathione metabolism
- H2O + GSH <=> L-Glutamate + Cys-Gly in the cytosol. glutathione gamma-glutamylaminopeptidase (EC 2.3.2.2, 3.4.19.13), encoded by OB_RS06825 and OB_RS16645.
- H2O + Cys-Gly <=> Glycine + L-Cysteine in the cytosol. L-cysteinylglycine dipeptidase (EC 3.4.11.1, 3.4.11.2, 3.4.11.23), encoded by (OB_RS17300 and OB_RS05910) or OB_RS09750.

Cofactor and Prosthetic Group Biosynthesis
- S-Adenosyl-L-methionine + 2-Demethylmenaquinone 8 => S-Adenosyl-homocysteine + H+ + Menaquinone 8 in the cytosol. S-adenosylmethione:2-demethylmenaquinone methyltransferase, encoded by OB_RS06575.
- ATP + L-Tyrosine + L-Cysteine + 1-deoxy-D-xylulose5-phosphate => H2O + CO2 + PPi + AMP + L-Alanine + 2 H+ + 4-Methyl-5--2-phosphoethyl-thiazole + 4-Hydroxy-benzylalcohol in the cytosol. thiazole phosphate synthesis, encoded by OB_RS10380.

heterolactic fermentation
- NAD + 6-Phospho-D-gluconate <=> NADH + CO2 + D-Ribulose5-phosphate in the cytosol. rxn11040 (EC 1.1.1.343, 1.1.1.44), encoded by OB_RS16245 and OB_RS01085.

ATP biosynthesis
- ADP [cytosol] + Phosphate [cytosol] + 4 H+ [extracellular space] <=> H2O [cytosol] + ATP [cytosol] + 3 H+ [cytosol]. F(1)-ATPase (EC 3.6.3.14, 7.1.2.2), encoded by OB_RS15185 and OB_RS15195 and OB_RS15200 and OB_RS15205 and OB_RS15225 and OB_RS15190.

Carbohydrates and related molecules
- H2O + Salicin-6P => D-glucose-6-phosphate + Saligenin in the cytosol. 6-phospho-beta-glucosidase, encoded by OB_RS11690 and OB_RS04345.
- H+ + Tartrate => CO2 + Glycerate in the cytosol. (R,R)-tartrate carboxy-lyase (D-glycerate-forming) (EC 4.1.1.73), encoded by OB_RS03625.

adenosylcobalamin biosynthesis II (aerobic)
- S-Adenosyl-L-methionine + UroporphyrinogenIII <=> S-Adenosyl-homocysteine + H+ + Precorrin 1 in the cytosol. S-adenosyl-L-methionine:uroporphyrinogen-III C-methyltransferase (EC 2.1.1.107), encoded by OB_RS08565.
- S-Adenosyl-L-methionine + Precorrin 1 <=> S-Adenosyl-homocysteine + Precorrin 2 in the cytosol. S-adenosyl-L-methionine:precorrin-1 C-methyltransferase (EC 2.1.1.107), encoded by OB_RS08565.

superpathway of methylglyoxal degradation
- D-Lactate + Ubiquinone-8 => Pyruvate + Ubiquinol-8 in the cytosol. D-lactate dehydrogenase (EC 1.1.-.-, 1.1.2.4, 1.1.5.-), encoded by OB_RS07095 and OB_RS06610.

aerobic respiration I (cytochrome c)
- NADH + H+ + Ubiquinone-8 => NAD + Ubiquinol-8 in the cytosol. dihydronicotinamide adenine dinucleotide-coenzyme Q reductase (EC 1.6.5.2, 1.6.5.3, 1.6.5.9), encoded by OB_RS12080 and OB_RS07135 and OB_RS15890.
- Succinate + Ubiquinone-8 <=> Fumarate + Ubiquinol-8 in the cytosol. fumarate reductase complex (i.e. FRD, involved in anaerobic respiration, repressed in aerobic respiration) (EC 1.3.5.1, 1.3.99.1), encoded by OB_RS10880 or OB_RS10885 or (OB_RS10875 and OB_RS10880).

ophiobolin F biosynthesis
- Isopentenyldiphosphate + Geranylgeranyl diphosphate => PPi + H+ + pendp in the cytosol. geranylgeranyl-diphosphate:isopentenyl-diphosphate transtransferase (EC 2.5.1.81), encoded by OB_RS09205 or OB_RS17875.

enterobacterial common antigen biosynthesis
- UDP-N-acetylglucosamine + Undecaprenylphosphate <=> UMP + Undecaprenyl diphospho N-acetyl-glucosamine in the cytosol. UDP-N-acetyl-D-glucosamine:undecaprenyl-phosphate N-acetyl-D-glucosamine phosphotransferase (EC 2.7.8.33), encoded by OB_RS14980 and OB_RS14855.

Quinone Biosynthesis
- Isopentenyldiphosphate + pendp => PPi + H+ + all-trans-Hexaprenyl diphosphate in the cytosol. PPTT (EC 2.5.1.-, 2.5.1.33), encoded by OB_RS09205 or OB_RS17875.

pyruvate to cytochrome bo oxidase electron transfer
- H2O + Pyruvate + Ubiquinone-8 => CO2 + Acetate + Ubiquinol-8 in the cytosol. pyruvic (cytochrome b1) dehydrogenase (EC 1.2.2.2, 1.2.5.1), encoded by OB_RS17370.

long-chain fatty acid activation
- ATP + CoA + ocdca => PPi + AMP + H+ + strcoa in the cytosol. acyl-coenzyme A ligase (EC 6.2.1.3), encoded by OB_RS06190 and OB_RS10925 and OB_RS03660 and OB_RS05630 and OB_RS13665.
- ATP + CoA + Myristic acid => PPi + AMP + H+ + Myristoyl-CoA in the cytosol. acyl-coenzyme A ligase (EC 6.2.1.3), encoded by OB_RS06190 and OB_RS10925 and OB_RS03660 and OB_RS05630 and OB_RS13665.

Methionine and cysteine metabolism
- Succinate + H+ + Cystathionine <=> L-Cysteine + O-Succinyl-L-homoserine in the cytosol. O-Succinyl-L-homoserine succinate-lyase (adding cysteine) (EC 2.5.1.48), encoded by OB_RS15055.

Valine, leucine, and isoleucine metabolism
- NAD + 3-Hydroxyisobutyrate <=> NADH + H+ + 3-Oxo-2-methylpropanoate in the cytosol. 3-Hydroxy-2-methylpropanoate:NAD+ oxidoreductase (EC 1.1.1.31), encoded by OB_RS04365 or (OB_RS05340 and OB_RS05335 and OB_RS12305).

Carbon fixation pathways in prokaryotes
- Fumarate + FADH2 => FAD + Succinate + H+ in the cytosol. Succinate:(acceptor) oxidoreductase (EC 1.3.99.1), encoded by OB_RS10875 and OB_RS10880 and OB_RS10885.

superpathway of cytosolic glycolysis (plants), pyruvate dehydrogenase and TCA cycle
- NAD + CoA + 2-Oxoglutarate <=> NADH + CO2 + Succinyl-CoA in the cytosol. 2-Oxoglutarate dehydrogenase complex (EC 1.2.1.M9, 1.2.4.2, 1.8.1.4), encoded by OB_RS05780 or OB_RS05785.

Channel-type facilitator
- H+ [extracellular space] + K+ [cytosol] <=> H+ [cytosol] + K+ [extracellular space]. potassium transport out via proton antiport (EC 2.A.37.-.-), encoded by OB_RS07245 or (OB_RS08600 and OB_RS07330).

Styrene degradation
- H2O + Acrylamide => NH3 + Acrylate in the cytosol. AMID5 (EC 3.5.1.4), encoded by OB_RS15860.

Nucleotide Metabolism
- AMP + Triphosphate <=> ADP + PPi in the cytosol. adenylate kinase (Inorganic triphosphate), encoded by OB_RS00850.

arsenic detoxification (mammals)
- Arsenite [cytosol] <=> Arsenite [extracellular space]. arsenite transporter via uniport, encoded by OB_RS12445 and OB_RS10450.

superpathway of histidine, purine, and pyrimidine biosynthesis
- S-Dihydroorotate + Ubiquinone-8 => Orotate + Ubiquinol-8 in the cytosol. (S)-dihydroorotate:quinone oxidoreductase (EC 1.3.3.1, 1.3.5.2), encoded by OB_RS07745 and OB_RS07740.

Transport, Outer Membrane Porin
- K+ [extracellular space] <=> K+ [cytosol]. Potassium uptake (EC 1.A.1.-.-), encoded by OB_RS17730.

sedoheptulose bisphosphate bypass
- ATP + Sedoheptulose7-phosphate <=> ADP + H+ + Sedoheptulose 1,7-bisphosphate in the cytosol. ATP:Sedoheptulose 7-phosphate 1-phosphotransferase (EC 2.7.1.11), encoded by OB_RS11170.

pentose phosphate pathway (oxidative branch) I
- NADP + D-glucose-6-phosphate <=> NADPH + H+ + 6-phospho-D-glucono-1-5-lactone in the cytosol. D-glucose-6-phosphate:NADP+ 1-oxidoreductase (EC 1.1.1.363, 1.1.1.49), encoded by OB_RS15000.

Fatty acid activation
- ATP + CoA + octadecenoate => PPi + AMP + Octadecenoyl-CoA in the cytosol. fatty-acid--CoA ligase (octadecenoate), encoded by OB_RS06190 and OB_RS10925 and OB_RS03660 and OB_RS05630 and OB_RS13665.

poly(ribitol phosphate) wall teichoic acid biosynthesis I (B. subtilis)
- UDP-N-acetyl-D-mannosamine + Undecaprenyl diphospho N-acetyl-glucosamine => UDP + N-Acetyl-beta-D-mannosaminyl-1,4-N-acetyl-D- glucosaminyldiphosphoundecaprenol in the cytosol. UDP-N-acetyl-D-mannosamine:N-acetyl-beta-D-glucosaminyldiphosphoundecaprenol beta-1,4-N-acetylmannosaminyltransferase (EC 2.4.1.187), no gene assigned.

L-lysine biosynthesis I
- Pyruvate + L-Aspartate4-semialdehyde => 2 H2O + H+ + Dihydrodipicolinate in the cytosol. L-Aspartate-4-semialdehyde hydro-lyase (adding pyruvate and cyclizing) (EC 4.2.1.52), no gene assigned.

Caffeine metabolism
- H2O + NADP + Formaldehyde + XAN => NADPH + O2 + H+ + 1-Methylxanthine in the cytosol. rxn07760 (EC 1.13.12.-), no gene assigned.
- H2O + NADP + Formaldehyde + 1-Methylxanthine => NADPH + O2 + H+ + Theophylline in the cytosol. rxn07766 (EC 1.13.12.-), no gene assigned.

Fatty acid synthesis
- 16 NADPH + 15 H+ + Acetoacetyl-ACP + 7 Malonyl-acyl-carrierprotein- => 8 H2O + 16 NADP + 7 CO2 + 7 ACP + Octadecanoyl-ACP in the cytosol. Fatty acid biosynthesis (n-C18:0), no gene assigned.